# Cardiolipin Biosynthesis CL(18:0/22:5(4Z,7Z,10Z,13Z,16Z)/20:3(11Z,14Z,17Z)/22:5(7Z,10Z,13Z,16Z,19Z)) (SMP0213421)

Organism: Homo sapiens
Category: Metabolite Pathway / Metabolic

## Summary
Cardiolipin (CL) is an important component of the inner mitochondrial membrane where it constitutes about 20% of the total lipid composition. It is essential for the optimal function of numerous enzymes that are involved in mitochondrial energy metabolism (Wikipedia). Cardiolipin biosynthesis occurs mainly in the mitochondria, but there also exists an alternative synthesis route for CDP-diacylglycerol that takes place in the endoplasmic reticulum. This second route may supplement this pathway. All membrane-localized enzymes are coloured dark green in the image. First, dihydroxyacetone phosphate (or glycerone phosphate) from glycolysis is used by the cytosolic enzyme glycerol-3-phosphate dehydrogenase [NAD(+)] to synthesize sn-glycerol 3-phosphate. Second, the mitochondrial outer membrane enzyme glycerol-3-phosphate acyltransferase esterifies an acyl-group to the sn-1 position of sn-glycerol 3-phosphate to form 1-acyl-sn-glycerol 3-phosphate (lysophosphatidic acid or LPA). Third, the enzyme 1-acyl-sn-glycerol-3-phosphate acyltransferase converts LPA into phosphatidic acid (PA or 1,2-diacyl-sn-glycerol 3-phosphate) by esterifying an acyl-group to the sn-2 position of the glycerol backbone. PA is then transferred to the inner mitochondrial membrane to continue cardiolipin synthesis. Fourth, magnesium-dependent phosphatidate cytidylyltransferase catalyzes the conversion of PA into CDP-diacylglycerol. Fifth, CDP-diacylglycerol--glycerol-3-phosphate 3-phosphatidyltransferase synthesizes phosphatidylglycerophosphate (PGP). Sixth, phosphatidylglycerophosphatase and protein-tyrosine phosphatase dephosphorylates PGP to form phosphatidylglycerol (PG). Last, cardiolipin synthase catalyzes the synthesis of cardiolipin by transferring a phosphatidyl group from a second CDP-diacylglycerol to PG. It requires a divalent metal cation cofactor.

## References
PMID 16678169, PMID 21173190, PMID 22409430, PMID 16460752, PMID 24549054, PMID 7772607, PMID 14702039, PMID 17974005